Pathway: Streptomycin biosynthesis - Burkholderia sp. PAMC 28687
KEGG pathway bui00521
Organism: Burkholderia sp. PAMC 28687 (Prokaryotes > Bacteria > Betaproteobacteria > Burkholderia)
Genes are placed on KEGG's reference pathway by orthology. The organism may not use every step.
Class: Metabolism > Biosynthesis of other secondary metabolites

## dTDP-L-Rha biosynthesis, Glc-1P => dTDP-L-Rha (module M00793, complete in this genome)
(1) D-Glucose 1-phosphate => dTDP-glucose. dTTP + D-Glucose 1-phosphate <=> Diphosphate + dTDP-glucose (R02328, EC 2.7.7.24). Catalysed by glucose-1-phosphate thymidylyltransferase: AX768_12170.
(2) dTDP-glucose => dTDP-4-oxo-6-deoxy-D-glucose. dTDP-glucose <=> dTDP-4-oxo-6-deoxy-D-glucose + H2O (R06513, EC 4.2.1.46). Catalysed by dTDP-glucose 4,6-dehydratase: AX768_12175.
(3) dTDP-4-oxo-6-deoxy-D-glucose <=> dTDP-4-dehydro-beta-L-rhamnose (R06514, EC 5.1.3.13). Catalysed by dTDP-4-dehydrorhamnose 3,5-epimerase: AX768_12165.
(4) dTDP-4-dehydro-beta-L-rhamnose => dTDP-L-rhamnose. dTDP-L-rhamnose + NADP+ <=> dTDP-4-dehydro-beta-L-rhamnose + NADPH + H+ (R02777, EC 1.1.1.133). Catalysed by dTDP-4-dehydrorhamnose reductase: AX768_09840, AX768_12160.

## Further reactions
- D-Glucose 1-phosphate <=> D-Glucose 6-phosphate (R08639, EC 5.4.2.2). Catalysed by phosphomannomutase / phosphoglucomutase: AX768_11540.
- 1D-myo-Inositol 3-phosphate => myo-Inositol. 1D-myo-Inositol 3-phosphate + H2O <=> myo-Inositol + Orthophosphate (R01187, EC 3.1.3.25). Catalysed by myo-inositol-1(or 4)-monophosphatase: AX768_05355.
- myo-Inositol => 2,4,6/3,5-Pentahydroxycyclohexanone. myo-Inositol + NAD+ <=> 2,4,6/3,5-Pentahydroxycyclohexanone + NADH + H+ (R01183, EC 1.1.1.18). Catalysed by myo-inositol 2-dehydrogenase / D-chiro-inositol 1-dehydrogenase: AX768_10305, AX768_10310.
- D-Glucose => D-Glucose 6-phosphate. ATP + D-Glucose <=> ADP + D-Glucose 6-phosphate (R00299, EC 2.7.1.2). Catalysed by glucokinase: AX768_04120.

## Modules complete in this genome
- dTDP-L-Rha biosynthesis, Glc-1P => dTDP-L-Rha (M00793)
